2-Oxocarboxylic acid metabolism - Hymenobacter sublimis
KEGG pathway hsb01210
Organism: Hymenobacter sublimis (Prokaryotes > Bacteria > Bacteroidota > Hymenobacter)
Genes are placed on KEGG's reference pathway by orthology. The organism may not use every step.
Only part of this genome's gene assignments is listed here.
Class: Pathway map

2-Oxocarboxylic acids, also called 2-oxo acids and alpha-keto acids, are the most elementary set of metabolites that includes pyruvate (2-oxopropanoate), 2-oxobutanoate, oxaloacetate (2-oxosuccinate) and 2-oxoglutarate. This diagram illustrates the architecture of chain extension and modification reaction modules for 2-oxocarboxylic acids. The chain extension module RM001 is a tricarboxylic pathway where acetyl-CoA derived carbon is used to extend the chain length by one. The chain modification modules RM002 (including RM032) and RM033, together with a reductive amination step (RC00006 or RC00036), generate basic and branched-chain amino acids, respectively. The modification module RM030 is used in the biosynthesis of glucosinolates, a class of plant secondary metabolites, for conversion to oxime followed by addition of thio-glucose moiety. Furthermore, the chain extension from 2-oxoadipate to 2-oxosuberate is followed by coenzyme B biosynthesis in methonogenic archaea.

## Citrate cycle, first carbon oxidation, oxaloacetate => 2-oxoglutarate (module M00010, complete in this genome)
1. Oxaloacetate + Acetyl-CoA => Citrate. Citrate + CoA <=> Acetyl-CoA + H2O + Oxaloacetate (R00351, EC 2.3.3.1). Catalysed by citrate synthase: MWH26_07930.
2. Citrate => Isocitrate. Citrate <=> cis-Aconitate + H2O (R01325, EC 4.2.1.3). Catalysed by aconitate hydratase: MWH26_04310. Then: Isocitrate <=> cis-Aconitate + H2O (R01900, EC 4.2.1.3). Catalysed by aconitate hydratase: MWH26_04310. Alternatively: Citrate <=> Isocitrate (R01324, EC 4.2.1.3). Catalysed by aconitate hydratase: MWH26_04310.
3. Isocitrate => 2-Oxoglutarate. Isocitrate + NADP+ <=> Oxalosuccinate + NADPH + H+ (R01899, EC 1.1.1.42). Catalysed by isocitrate dehydrogenase: icd (MWH26_01815). Then: Oxalosuccinate <=> 2-Oxoglutarate + CO2 (R00268, EC 1.1.1.42). Catalysed by isocitrate dehydrogenase: icd. Alternatively: Isocitrate + NADP+ <=> 2-Oxoglutarate + CO2 + NADPH + H+ (R00267, EC 1.1.1.42). Catalysed by isocitrate dehydrogenase: icd. Alternatively: Isocitrate + NAD+ <=> 2-Oxoglutarate + CO2 + NADH + H+ (R00709, EC 1.1.1.41). Catalysed by isocitrate dehydrogenase (NAD+): MWH26_18485.

## Leucine biosynthesis, 2-oxoisovalerate => 2-oxoisocaproate (module M00432, complete in this genome)
1. 3-Methyl-2-oxobutanoic acid + Acetyl-CoA => alpha-Isopropylmalate. alpha-Isopropylmalate + CoA <=> Acetyl-CoA + 3-Methyl-2-oxobutanoic acid + H2O (R01213, EC 2.3.3.13). Catalysed by 2-isopropylmalate synthase: MWH26_11915.
2. alpha-Isopropylmalate => (2R,3S)-3-Isopropylmalate. alpha-Isopropylmalate <=> 2-Isopropylmaleate + H2O (R03968, EC 4.2.1.33). Catalysed by 3-isopropylmalate/(R)-2-methylmalate dehydratase large subunit: leuC (MWH26_11920); 3-isopropylmalate/(R)-2-methylmalate dehydratase small subunit: leuD (MWH26_11925). Then: (2R,3S)-3-Isopropylmalate <=> 2-Isopropylmaleate + H2O (R04001, EC 4.2.1.33). Catalysed by 3-isopropylmalate/(R)-2-methylmalate dehydratase large subunit: leuC; 3-isopropylmalate/(R)-2-methylmalate dehydratase small subunit: leuD.
3. (2R,3S)-3-Isopropylmalate => 4-Methyl-2-oxopentanoate. (2R,3S)-3-Isopropylmalate + NAD+ <=> (2S)-2-Isopropyl-3-oxosuccinate + NADH + H+ (R04426, EC 1.1.1.85). Catalysed by 3-isopropylmalate dehydrogenase: leuB (MWH26_11930). Then: 4-Methyl-2-oxopentanoate + CO2 <=> (2S)-2-Isopropyl-3-oxosuccinate (R01652). Non-enzymatic.

## Ornithine biosynthesis, glutamate => ornithine (module M00028, partly present)
1. L-Glutamate => N-Acetyl-L-glutamate. Reaction R00259.
2. N-Acetyl-L-glutamate => N-Acetyl-L-glutamate 5-phosphate. ATP + N-Acetyl-L-glutamate <=> ADP + N-Acetyl-L-glutamate 5-phosphate (R02649, EC 2.7.2.8). Catalysed by acetylglutamate kinase: argB (MWH26_03740).
3. N-Acetyl-L-glutamate 5-phosphate => N-Acetyl-L-glutamate 5-semialdehyde. N-Acetyl-L-glutamate 5-semialdehyde + Orthophosphate + NADP+ <=> N-Acetyl-L-glutamate 5-phosphate + NADPH + H+ (R03443, EC 1.2.1.38). Catalysed by N-acetyl-gamma-glutamyl-phosphate reductase: argC (MWH26_03755).
4. N-Acetyl-L-glutamate 5-semialdehyde => N-Acetylornithine. N-Acetylornithine + 2-Oxoglutarate <=> N-Acetyl-L-glutamate 5-semialdehyde + L-Glutamate (R02283, EC 2.6.1.11). Catalysed by acetylornithine/N-succinyldiaminopimelate aminotransferase: MWH26_03760, MWH26_10355.
5. N-Acetylornithine => L-Ornithine. N-Acetylornithine + H2O <=> Acetate + L-Ornithine (R00669, EC 3.5.1.16). Catalysed by acetylornithine deacetylase: MWH26_03735.

## Isoleucine biosynthesis, pyruvate => 2-oxobutanoate (module M00535, partly present)
1. Pyruvate => (R)-2-Methylmalate. Reaction R07399.
2. (R)-2-Methylmalate => 2-Methylmaleate. (R)-2-Methylmalate <=> 2-Methylmaleate + H2O (R03896, EC 4.2.1.35). Catalysed by 3-isopropylmalate/(R)-2-methylmalate dehydratase large subunit: leuC; 3-isopropylmalate/(R)-2-methylmalate dehydratase small subunit: leuD.
3. 2-Methylmaleate => D-erythro-3-Methylmalate. 2-Methylmaleate + H2O <=> D-erythro-3-Methylmalate (R03898, EC 4.2.1.35). Catalysed by 3-isopropylmalate/(R)-2-methylmalate dehydratase large subunit: leuC; 3-isopropylmalate/(R)-2-methylmalate dehydratase small subunit: leuD.
4. D-erythro-3-Methylmalate => 2-Oxobutanoate. 2-Oxobutanoate + CO2 + NADH + H+ <=> D-erythro-3-Methylmalate + NAD+ (R00994, EC 1.1.1.85). Catalysed by 3-isopropylmalate dehydrogenase: leuB.

## Further reactions
3-Methyl-2-oxobutanoic acid <=> L-Valine. L-Valine + 2-Oxoglutarate <=> 3-Methyl-2-oxobutanoic acid + L-Glutamate (R01214, EC 2.6.1.42). Catalysed by branched-chain amino acid aminotransferase: MWH26_13165.
(S)-3-Methyl-2-oxopentanoic acid <=> L-Isoleucine. L-Isoleucine + 2-Oxoglutarate <=> (S)-3-Methyl-2-oxopentanoic acid + L-Glutamate (R02199, EC 2.6.1.42). Catalysed by branched-chain amino acid aminotransferase: MWH26_13165.
L-Aspartate => 4-Phospho-L-aspartate. ATP + L-Aspartate <=> ADP + 4-Phospho-L-aspartate (R00480, EC 2.7.2.4). Catalysed by aspartate kinase: MWH26_05275, MWH26_07205.
4-Phospho-L-aspartate => L-Aspartate 4-semialdehyde. L-Aspartate 4-semialdehyde + Orthophosphate + NADP+ <=> 4-Phospho-L-aspartate + NADPH + H+ (R02291, EC 1.2.1.11). Catalysed by aspartate-semialdehyde dehydrogenase: MWH26_15540.
Links 2-Oxoglutarate + L-Phenylalanine and L-Glutamate + Phenylpyruvate. L-Phenylalanine + 2-Oxoglutarate <=> Phenylpyruvate + L-Glutamate (R00694, EC 2.6.1.1). Catalysed by aspartate aminotransferase: MWH26_01775, MWH26_03625, MWH26_07495, MWH26_11535.
Links 2-Oxoglutarate + L-Tyrosine and L-Glutamate + 3-(4-Hydroxyphenyl)pyruvate. L-Tyrosine + 2-Oxoglutarate <=> 3-(4-Hydroxyphenyl)pyruvate + L-Glutamate (R00734, EC 2.6.1.1). Catalysed by aspartate aminotransferase: MWH26_01775, MWH26_03625, MWH26_07495, MWH26_11535.
2-Oxoglutarate => Succinyl-CoA. 2-Oxoglutarate + CoA + NAD+ <=> Succinyl-CoA + CO2 + NADH + H+ (R08549, EC 1.2.1.105). Catalysed by 2-oxoglutarate dehydrogenase E1 component: MWH26_16450; dihydrolipoyl dehydrogenase: lpdA (MWH26_03715), lpdA (MWH26_16395); 2-oxoglutarate dehydrogenase E2 component (dihydrolipoamide succinyltransferase): MWH26_07395, odhB (MWH26_16445).
2-Oxoadipate => Glutaryl-CoA. 2-Oxoadipate + CoA + NAD+ <=> Glutaryl-CoA + CO2 + NADH + H+ (R01933, EC 1.2.1.-). Catalysed by dihydrolipoyl dehydrogenase: lpdA; 2-oxoglutarate dehydrogenase E2 component (dihydrolipoamide succinyltransferase): MWH26_07395, odhB.
Pyruvate => Acetyl-CoA. Pyruvate + CoA + NAD+ <=> Acetyl-CoA + CO2 + NADH + H+ (R00209, EC 1.2.1.104). Catalysed by pyruvate dehydrogenase E1 component subunit alpha: pdhA (MWH26_18155); pyruvate dehydrogenase E1 component subunit beta: MWH26_06555; dihydrolipoyl dehydrogenase: lpdA; pyruvate dehydrogenase E2 component (dihydrolipoyllysine-residue acetyltransferase): MWH26_11825.
3-Methyl-2-oxobutanoic acid => 2-Methylpropanoyl-CoA. 3-Methyl-2-oxobutanoic acid + CoA + NAD+ <=> 2-Methylpropanoyl-CoA + CO2 + NADH + H+ (R01210, EC 1.2.1.25). Catalysed by dihydrolipoyl dehydrogenase: lpdA; 2-oxoisovalerate dehydrogenase E1 component: MWH26_08745, MWH26_16565.
2-Oxobutanoate <=> (S)-2-Aminobutanoate. (S)-2-Aminobutanoate + 2-Oxoglutarate <=> 2-Oxobutanoate + L-Glutamate (R10991, EC 2.6.1.42). Catalysed by branched-chain amino acid aminotransferase: MWH26_13165.
(S)-3-Methyl-2-oxopentanoic acid => (S)-2-Methylbutanoyl-CoA. (S)-3-Methyl-2-oxopentanoic acid + CoA + NAD+ <=> (S)-2-Methylbutanoyl-CoA + CO2 + NADH + H+ (R03171, EC 1.2.1.25). Catalysed by dihydrolipoyl dehydrogenase: lpdA; 2-oxoisovalerate dehydrogenase E1 component: MWH26_08745, MWH26_16565.
Oxaloacetate <=> L-Aspartate. L-Aspartate + 2-Oxoglutarate <=> Oxaloacetate + L-Glutamate (R00355, EC 2.6.1.1). Catalysed by aspartate aminotransferase: MWH26_01775, MWH26_03625, MWH26_07495, MWH26_11535.
alpha-Isopropylmalate => (2R,3S)-3-Isopropylmalate. (2R,3S)-3-Isopropylmalate <=> alpha-Isopropylmalate (R10170, EC 4.2.1.33). Catalysed by 3-isopropylmalate/(R)-2-methylmalate dehydratase large subunit: leuC; 3-isopropylmalate/(R)-2-methylmalate dehydratase small subunit: leuD.
(2R,3S)-3-Isopropylmalate => 4-Methyl-2-oxopentanoate. (2R,3S)-3-Isopropylmalate + NAD+ <=> 4-Methyl-2-oxopentanoate + CO2 + NADH + H+ (R10052, EC 1.1.1.85). Catalysed by 3-isopropylmalate dehydrogenase: leuB.
4-Methyl-2-oxopentanoate <=> L-Leucine. L-Leucine + 2-Oxoglutarate <=> 4-Methyl-2-oxopentanoate + L-Glutamate (R01090, EC 2.6.1.42). Catalysed by branched-chain amino acid aminotransferase: MWH26_13165.
4-Methyl-2-oxopentanoate => 3-Methylbutanoyl-CoA. 4-Methyl-2-oxopentanoate + CoA + NAD+ <=> 3-Methylbutanoyl-CoA + CO2 + NADH + H+ (R01651, EC 1.2.1.25). Catalysed by dihydrolipoyl dehydrogenase: lpdA; 2-oxoisovalerate dehydrogenase E1 component: MWH26_08745, MWH26_16565.
2-(2'-Methylthio)ethylmalic acid <=> 3-(2'-Methylthio)ethylmalic acid (R08620, EC 4.2.1.170). Catalysed by 3-isopropylmalate/(R)-2-methylmalate dehydratase large subunit: leuC.
Links 2-Oxo-5-methylthiopentanoic acid and Homomethionine. 2-Oxo-5-methylthiopentanoic acid + L-Amino acid <=> Homomethionine + 2-Oxo acid (R08622, EC 2.6.1.-). Catalysed by branched-chain amino acid aminotransferase: MWH26_13165.
2-(3'-Methylthio)propylmalic acid <=> 3-(3'-Methylthio)propylmalic acid (R08624, EC 4.2.1.170). Catalysed by 3-isopropylmalate/(R)-2-methylmalate dehydratase large subunit: leuC.
Links 2-Oxo-6-methylthiohexanoic acid and Dihomomethionine. 2-Oxo-6-methylthiohexanoic acid + L-Amino acid <=> Dihomomethionine + 2-Oxo acid (R08626, EC 2.6.1.-). Catalysed by branched-chain amino acid aminotransferase: MWH26_13165.
2-(4'-Methylthio)butylmalic acid <=> 3-(4'-Methylthio)butylmalic acid (R08628, EC 4.2.1.170). Catalysed by 3-isopropylmalate/(R)-2-methylmalate dehydratase large subunit: leuC.
2-(5'-Methylthio)pentylmalic acid <=> 3-(5'-Methylthio)pentylmalic acid (R08634, EC 4.2.1.170). Catalysed by 3-isopropylmalate/(R)-2-methylmalate dehydratase large subunit: leuC.
2-(6'-Methylthio)hexylmalic acid <=> 3-(6'-Methylthio)hexylmalic acid (R08641, EC 4.2.1.170). Catalysed by 3-isopropylmalate/(R)-2-methylmalate dehydratase large subunit: leuC.
2-(7'-Methylthio)heptylmalic acid <=> 3-(7'-Methylthio)heptylmalic acid (R08645, EC 4.2.1.170). Catalysed by 3-isopropylmalate/(R)-2-methylmalate dehydratase large subunit: leuC.

## Modules complete in this genome
Citrate cycle, first carbon oxidation, oxaloacetate => 2-oxoglutarate (M00010)
Citrate cycle, second carbon oxidation, 2-oxoglutarate => oxaloacetate (M00011)
Leucine biosynthesis, 2-oxoisovalerate => 2-oxoisocaproate (M00432)
Pyruvate oxidation, pyruvate => acetyl-CoA (M00307)
